# Cardiolipin Biosynthesis CL(14:0/15:0/i-17:0/i-21:0) (SMP0273999)

Organism: Mus musculus
Category: Metabolite Pathway / Metabolic

## Summary
Cardiolipin (CL) is an important component of the inner mitochondrial membrane where it constitutes about 20% of the total lipid composition. It is essential for the optimal function of numerous enzymes that are involved in mitochondrial energy metabolism (Wikipedia). Cardiolipin biosynthesis occurs mainly in the mitochondria, but there also exists an alternative synthesis route for CDP-diacylglycerol that takes place in the endoplasmic reticulum. This second route may supplement this pathway. All membrane-localized enzymes are coloured dark green in the image. First, dihydroxyacetone phosphate (or glycerone phosphate) from glycolysis is used by the cytosolic enzyme glycerol-3-phosphate dehydrogenase [NAD(+)] to synthesize sn-glycerol 3-phosphate. Second, the mitochondrial outer membrane enzyme glycerol-3-phosphate acyltransferase esterifies an acyl-group to the sn-1 position of sn-glycerol 3-phosphate to form 1-acyl-sn-glycerol 3-phosphate (lysophosphatidic acid or LPA). Third, the enzyme 1-acyl-sn-glycerol-3-phosphate acyltransferase converts LPA into phosphatidic acid (PA or 1,2-diacyl-sn-glycerol 3-phosphate) by esterifying an acyl-group to the sn-2 position of the glycerol backbone. PA is then transferred to the inner mitochondrial membrane to continue cardiolipin synthesis. Fourth, magnesium-dependent phosphatidate cytidylyltransferase catalyzes the conversion of PA into CDP-diacylglycerol. Fifth, CDP-diacylglycerol--glycerol-3-phosphate 3-phosphatidyltransferase synthesizes phosphatidylglycerophosphate (PGP). Sixth, phosphatidylglycerophosphatase and protein-tyrosine phosphatase dephosphorylates PGP to form phosphatidylglycerol (PG). Last, cardiolipin synthase catalyzes the synthesis of cardiolipin by transferring a phosphatidyl group from a second CDP-diacylglycerol to PG. It requires a divalent metal cation cofactor.

## References
PMID 3027100, PMID 3755721, PMID 3015943, PMID 1721057, PMID 16682971, PMID 16141072